Primary bile acid biosynthesis in Escherichia coli
Subsystem of Escherichia_coli_str__K-12_substr__MG1655_SEED_model (Waschina/gapseqEval), a genome-scale metabolic model of Escherichia coli. It holds 8 reactions and 7 genes.
The model file names no subsystems; reactions are grouped by the subsystem or pathway that their identifiers have in BiGG, VMH, KEGG or MetaCyc, so a group may be only a fragment of its pathway.

1. chenodeoxycholoyltaurine amidohydrolase, EC 3.5.1.24, 3.5.1.74
   H2O + Taurochenodeoxycholate <-> Taurine + Chenodiol  (cytosol_0)
   Genes: fig|511145.696.peg.1337 or fig|511145.696.peg.938 or fig|511145.696.peg.3027 or fig|511145.696.peg.4188

2. Taurocholate amidohydrolase, EC 3.5.1.24
   H2O + Taurocholate <-> Taurine + Cholate  (cytosol_0)
   Genes: fig|511145.696.peg.4188 or fig|511145.696.peg.3027 or fig|511145.696.peg.938 or fig|511145.696.peg.1337

3. Glycocholate amidohydrolase, EC 3.5.1.24
   H2O + Glycocholate <-> Glycine + Cholate  (cytosol_0)
   Genes: fig|511145.696.peg.4188 or fig|511145.696.peg.3027 or fig|511145.696.peg.938 or fig|511145.696.peg.1337

4. Glycochenodeoxycholate amidohydrolase, EC 3.5.1.24
   H2O + Glycochenodeoxycholate <-> Glycine + Chenodiol  (cytosol_0)
   Genes: fig|511145.696.peg.1337 or fig|511145.696.peg.938 or fig|511145.696.peg.3027 or fig|511145.696.peg.4188

5. 3alpha 7alpha 12alpha trihydroxy 5beta cholanoyl CoA propanoyl CoA C acyltransferase, EC 2.3.1.176
   Propionyl-CoA + Choloyl-CoA <-> CoA + 3alpha,7alpha,12alpha-Trihydroxy-5beta-24-oxocholestanoyl-CoA  (cytosol_0)
   Genes: fig|511145.696.peg.3568

6. 3alpha 7alpha 12alpha 24 tetrahydroxy 5beta cholestanoyl CoA NAD plus oxidoreductase, EC 1.1.1.35
   NAD + 3alpha,7alpha,12alpha,24-Tetrahydroxy-5beta-cholestanoyl-CoA <-> NADH + H+ + 3alpha,7alpha,12alpha-Trihydroxy-5beta-24-oxocholestanoyl-CoA  (cytosol_0)
   Genes: fig|511145.696.peg.4525 or fig|511145.696.peg.1432

7. 3alpha 7alpha 24 trihydroxy 5beta cholestanoyl CoA NAD plus oxidoreductase, EC 1.1.1.35
   NAD + 3alpha,7alpha,24-Trihydroxy-5beta-cholestanoyl-CoA <-> NADH + H+ + 3alpha,7alpha-Dihydroxy-5beta-24-oxocholestanoyl-CoA  (cytosol_0)
   Genes: fig|511145.696.peg.1432 or fig|511145.696.peg.4525

8. Propanoyl-CoA:acetyl-CoA C-acyltransferase, EC 2.3.1.176
   Propionyl-CoA + Chenodeoxycholoyl-CoA <-> CoA + 3alpha,7alpha-Dihydroxy-5beta-24-oxocholestanoyl-CoA  (cytosol_0)
   Genes: fig|511145.696.peg.3568